SRR9275404.asm1 (Gibbons-Lab/2021_microbiome_course_data): Alanine and Aspartate Metabolism
Organism: an organism or community that the file does not name
9 reactions and 15 genes.
The model file names no subsystems; reactions are grouped by the subsystem or pathway that their identifiers have in BiGG, VMH, KEGG or MetaCyc, so a group may be only a fragment of its pathway.

- L-Alanine ⇌ D-Alanine in the cytosol. Alanine racemase (EC 5.1.1.1), encoded by k141_72_91 or k141_99_24. Rhea 20249, 20250; KEGG R00401; MetaNetX MNXR95693.
- 2-Oxoglutarate + L-Alanine ⇌ L-Glutamate + Pyruvate in the cytosol. L-alanine transaminase (EC 2.6.1.2), encoded by k141_0_49 or k141_122_36 or k141_99_169 or k141_99_21. Rhea 19453, 19454; KEGG R00258; MetaNetX MNXR95698.
- 2-Oxoglutarate + L-Aspartate ⇌ L-Glutamate + Oxaloacetate in the cytosol. Aspartate transaminase (EC 2.6.1.1), encoded by k141_0_49 or k141_122_36 or k141_78_105 or k141_99_21. Rhea 21824, 21825; KEGG R00355; MetaNetX MNXR96079.
- L-Asparagine + H2O → L-Aspartate + Ammonium in the periplasm. L-asparaginase (EC 3.5.1.1, 3.5.1.38, 3.5.5.4), encoded by k141_10_27 or k141_66_62. Rhea 21016, 21017; KEGG R00485; MetaNetX MNXR96056.
- L-Asparagine + H2O → L-Aspartate + Ammonium in the cytosol. L-asparaginase (EC 3.5.1.1, 3.5.1.38, 3.5.5.4), encoded by k141_107_17 or k141_10_27 or k141_14_35 or k141_66_62. Rhea 21016, 21017; KEGG R00485; MetaNetX MNXR96056.
- L-Aspartate + ATP + L-Glutamine + H2O → AMP + L-Asparagine + L-Glutamate + H+ + Diphosphate in the cytosol. Asparagine synthase (glutamine-hydrolysing) (EC 6.3.5.4), encoded by k141_14_35 or k141_99_173. Rhea 12228, 12229; KEGG R00578; MetaNetX MNXR96059.
- L-Aspartate + ATP + Ammonium → AMP + L-Asparagine + H+ + Diphosphate in the cytosol. Asparagine synthetase (EC 6.3.1.1, 6.3.5.4), encoded by k141_133_29 or k141_66_62 or k141_99_173. Rhea 11372, 11373; KEGG R00483; MetaNetX MNXR96060.
- L-Aspartate + H2O + O2 → Hydrogen peroxide + Ammonium + Oxaloacetate in the cytosol. L-aspartate oxidase (EC 1.4.3.16, 1.4.3.2), encoded by k141_19_60. Rhea 19025, 19026; KEGG R00357; MetaNetX MNXR96088.
- L-Aspartate → Fumarate + Ammonium in the cytosol. L-aspartase (EC 4.3.1.1), encoded by k141_99_36. Rhea 16601, 16602; KEGG R00490; MetaNetX MNXR96099.

Genes: k141_72_91, k141_99_24, k141_0_49, k141_122_36, k141_99_169, k141_99_21, k141_107_17, k141_10_27, k141_14_35, k141_66_62, k141_99_173, k141_133_29, k141_19_60, k141_99_36, k141_78_105